One subsystem of Gut microbiome atlas model msp_0774, a genome-scale metabolic model of Prevotella sp. CAG:1058 (metagenomic species pangenome msp_0774): 11 reactions.
The model file names no subsystems; reactions are grouped by the subsystem or pathway that their identifiers have in BiGG, VMH, KEGG or MetaCyc, so a group may be only a fragment of its pathway.

1. GTP 7,8-8,9-dihydrolase (pyrophosphate-forming), EC 3.5.4.25
   3 H2O + GTP -> PPi + Formate + H+ + 2,5-Diamino-6-(5'-phosphoribosylamino)-4-pyrimidineone  (cytosol)

2. 2,5-Diamino-6-hydroxy-4-(5-phosphoribosylamino)-pyrimidine, EC 3.5.4.26
   H2O + H+ + 2,5-Diamino-6-(5'-phosphoribosylamino)-4-pyrimidineone -> NH3 + 5-Amino-6--5-phosphoribosylaminouracil  (cytosol)

3. 5-amino-6-(5-phosphoribitylamino)uracil:NADP+ 1'-oxidoreductase, EC 1.1.1.193
   NADPH + H+ + 5-Amino-6--5-phosphoribosylaminouracil -> NADP + 5-Amino-6--5-phosphoribitylaminouracil  (cytosol)

4. pyrimidine phosphatase, EC 3.1.3.-
   H2O + 5-Amino-6--5-phosphoribitylaminouracil -> Phosphate + H+ + 4--1-D-Ribitylamino-5-aminouracil  (cytosol)

5. 6,7-Dimethyl-8-(1-D-ribityl)lumazine:6,7-dimethyl-8-(1-D-ribityl), EC 2.5.1.9
   4--1-D-Ribitylamino-5-aminouracil + 3-4-dihydroxy-2-butanone4-phosphate <-> 2 H2O + Phosphate + H+ + 6-7-Dimethyl-8--1-D-ribityllumazine  (cytosol)

6. 6,7-Dimethyl-8-(1-D-ribityl)lumazine:6,7-dimethyl-8-(1-D-ribityl), EC 2.5.1.9
   2 6-7-Dimethyl-8--1-D-ribityllumazine -> Riboflavin + 4--1-D-Ribitylamino-5-aminouracil  (cytosol)

7. ATP:riboflavin 5'-phosphotransferase, EC 2.7.1.26
   ATP + Riboflavin -> ADP + FMN  (cytosol)

8. FAD nucleotidohydrolase, EC 3.6.1.9, 3.6.1.18
   AMP + FMN -> H2O + FAD  (cytosol)

9. ATP:FMN adenylyltransferase, EC 2.7.7.2
   ATP + FMN -> PPi + FAD  (cytosol)

10. Riboflavin-5-phosphate phosphohydrolase (acid optimum), EC 3.1.3.2
   H2O + FMN -> Phosphate + H+ + Riboflavin  (cytosol)

11. 3,4-Dihydroxy-2-butanone 4-phosphate synthase, EC 4.1.99.12
   D-Ribulose5-phosphate -> Formate + H+ + 3-4-dihydroxy-2-butanone4-phosphate  (cytosol)

Subsystem: Riboflavin metabolism